A KEGG organism pathway
Organism: Acetobacter pasteurianus IFO 3283-03 (Prokaryotes > Bacteria > Alphaproteobacteria > Acetobacter)
The steps and any description are KEGG's general ones. This genome's genes are matched to them by orthology.

Genes
secY (APA03_09510): protein translocase subunit SecY [K03076]
secE (APA03_01130): protein translocase subunit SecE [K03073]
secG (APA03_12260): protein translocase subunit SecG [K03075]
secF (APA03_10570): protein translocase membrane subunit SecF [K03074]
secD (APA03_10580): protein translocase membrane subunit SecD [K12257]
yajC (APA03_18340): protein translocase subunit YajC [K03210]
yidC (APA03_06660): translocase inner membrane component YidC [K03217]
secA (APA03_26290): protein translocase subunit SecA [K03070; EC 7.4.2.8]
secB (APA03_07990): protein translocase subunit SecB [K03071]
secB-2 (APA03_21760): protein translocase subunit SecB [K03071]
ffh_srp54 (APA03_17180): signal recognition particle GTPase FFH/SRP54 [K03106; EC 3.6.5.4]
ftsY (APA03_24640): cell division protein FtsY [K03110]
tatAE (APA03_07330): protein translocase TatA/E [K03116]
tatB (APA03_21140): Sec-independent protein translocase TatB [K03117]
tatC (APA03_21130): Sec-independent protein translocase TatC [K03118]
APA03_06470: signal peptidase I [K03100; EC 3.4.21.89]
APA03_07390: lipoprotein signal peptidase [K03101; EC 3.4.23.36]

The pathway described above: Protein export - Acetobacter pasteurianus IFO 3283-03
KEGG pathway apf03060
Class: Genetic Information Processing > Folding, sorting and degradation

The protein export is the active transport of proteins from the cytoplasm to the exterior of the cell, or to the periplasmic compartment in Gram-negative bacteria. The sec dependent pathway is the general protein export system that transports newly synthesized proteins into or across the cell membrane. The translocation channel is formed from a conserved trimeric membrane protein complex, called the Sec61/SecY complex. The twin-arginine translocation (Tat) pathway is another protein transport system that transports folded proteins in bacteria, archaea, and chloroplasts. Many Tat systems comprise three functionally different membrane proteins, TatA, TatB, and TatC, but TatA and TatE seem to have overlapping functions, with TatA having by far the more important role.
